Citric Acid Cycle in Pseudomonas putida KT2440
Subsystem of IJN1463EXP_duplicated (brsynth/damn_library), a genome-scale metabolic model of Pseudomonas putida KT2440. It holds 17 reactions and 17 genes.
The model file names no subsystems; reactions are grouped by the subsystem or pathway that their identifiers have in BiGG, VMH, KEGG or MetaCyc, so a group may be only a fragment of its pathway.

1. Aconitase (half-reaction A, Citrate hydro-lyase) (ACONTa_for), EC 4.2.1.3
   Citrate => Cis-Aconitate + H2O  (cytosol)
   Genes: acnA-I or acnB

2. Aconitase (half-reaction B, Isocitrate hydro-lyase) (ACONTb_for), EC 4.2.1.3
   Cis-Aconitate + H2O => Isocitrate  (cytosol)
   Genes: acnB or acnA-I

3. Isocitrate dehydrogenase (NADP) (ICDHyr_for), EC 1.1.1.42
   Isocitrate + NADP+ => 2-Oxoglutarate + CO2 + NADPH  (cytosol)
   Genes: idh or icd

4. 2-Oxogluterate dehydrogenase (AKGDH), EC 1.2.1.52, 2.3.1.61, 1.8.1.4, 1.2.4.2
   2-Oxoglutarate + CoA + NAD+ => CO2 + NADH + Succinyl-CoA  (cytosol)
   Genes: sucA and sucB and lpdG

5. Succinyl-CoA synthetase (ADP-forming) (SUCOAS_rev), EC 6.2.1.5
   ADP + Phosphate + Succinyl-CoA => ATP + CoA + Succinate  (cytosol)

6. Succinyl-CoA synthetase (ADP-forming) (SUCOAS_for), EC 6.2.1.5
   ATP + CoA + Succinate => ADP + Phosphate + Succinyl-CoA  (cytosol)
   Genes: sucC and sucD

7. Oxoglutarate dehydrogenase (dihydrolipoamide S-succinyltransferase) (AKGDb_copy1_rev), EC 2.3.1.61
   Dihydrolipoamide + Succinyl-CoA => CoA + S Succinyldihydrolipoamide  (cytosol)

8. Oxoglutarate dehydrogenase (dihydrolipoamide S-succinyltransferase) (AKGDb_copy1_for), EC 2.3.1.61
   CoA + S Succinyldihydrolipoamide => Dihydrolipoamide + Succinyl-CoA  (cytosol)
   Genes: sucB

9. Isocitrate dehydrogenase (NADP) (ICDHyr_rev), EC 1.1.1.42
   2-Oxoglutarate + CO2 + NADPH => Isocitrate + NADP+  (cytosol)

10. Aconitase (half-reaction B, Isocitrate hydro-lyase) (ACONTb_rev), EC 4.2.1.3
   Isocitrate => Cis-Aconitate + H2O  (cytosol)

11. Aconitase (half-reaction A, Citrate hydro-lyase) (ACONTa_rev), EC 4.2.1.3
   Cis-Aconitate + H2O => Citrate  (cytosol)

12. Citrate synthase (CS), EC 2.3.3.16, 2.3.3.1, 2.3.3.3
   Acetyl-CoA + H2O + Oxaloacetate => Citrate + CoA + H+  (cytosol)
   Genes: gltA

13. Fumarase (FUM_for), EC 4.2.1.2
   Fumarate + H2O => L-Malate  (cytosol)
   Genes: fumC-I or fumC-II or PP_0897

14. Malate dehydrogenase (MDH_for), EC 1.1.1.37, 1.1.1.299
   L-Malate + NAD+ => H+ + NADH + Oxaloacetate  (cytosol)
   Genes: mdh

15. Malate dehydrogenase (MDH_rev), EC 1.1.1.299, 1.1.1.37
   H+ + NADH + Oxaloacetate => L-Malate + NAD+  (cytosol)

16. Malate dehydrogenase (ubiquinone 8 as acceptor) (MDH2)
   L-Malate + Ubiquinone-8 => Oxaloacetate + Ubiquinol-8  (cytosol)
   Genes: mqo-I or mqo-II or mqo-III

17. Fumarase (FUM_rev), EC 4.2.1.2
   L-Malate => Fumarate + H2O  (cytosol)

Genes: acnA-I, acnB, gltA, fumC-I, fumC-II, PP_0897, idh, icd, mdh, mqo-I, mqo-II, mqo-III, sucC, sucD, sucA, sucB, lpdG